Organism: Bos taurus
Category: Metabolic
Propagated by homology from PW039884

Summary
A triglyceride (TG, triacylglycerol, TAG, or triacylglyceride) is an ester derived from glycerol and three fatty acids. Triglycerides are the main constituents of body fat in humans and other animals, as well as vegetable fat. They are also present in the blood to enable the bidirectional transference of adipose fat and blood glucose from the liver, and are a major component of human skin oils. (Wikipedia) De novo biosynthesis of triglycerides is also known as the phosphatidic acid pathway, and it is mainly associated with the liver and adipose tissue. All membrane-localized enzymes are coloured dark green in the image. First, dihydroxyacetone phosphate (or glycerone phosphate) from glycolysis is used by the cytosolic enzyme glycerol-3-phosphate dehydrogenase [NAD(+)] to synthesize sn-glycerol 3-phosphate. Second, the mitochondrial outer membrane enzyme glycerol-3-phosphate acyltransferase esterifies an acyl-group to the sn-1 position of sn-glycerol 3-phosphate to form 1-acyl-sn-glycerol 3-phosphate (lysophosphatidic acid or LPA). The next three steps are localized to the endoplasmic reticulum membrane. The enzyme 1-acyl-sn-glycerol-3-phosphate acyltransferase converts LPA into phosphatidic acid (1,2-diacyl-sn-glycerol 3-phosphate) by esterifying an acyl-group to the sn-2 position of the glycerol backbone. Next, magnesium-dependent phosphatidate phosphatase catalyzes the conversion of phosphatidic acid into diacylglycerol. Last, the enzyme diacylglycerol O-acyltransferase synthesizes triacylglycerol from diacylglycerol and a fatty acyl-CoA.

Reactions among these elements
1. Dihydroxyacetone phosphate + NADH => Glycerol 3-phosphate + NAD; catalyst: Glycerol-3-phosphate dehydrogenase [NAD(+)], cytoplasmic (GPD1)
2. Anteisopentacosanoyl-CoA + Glycerol 3-phosphate => Coenzyme A + LysoPA(a-25:0/0:0); catalyst: Glycerol-3-phosphate acyltransferase (GNPAT)
3. LysoPA(a-25:0/0:0) + Nonadecanoyl-CoA => Coenzyme A + PA(a-25:0/19:0); catalyst: 1-Acyl-sn-glycerol-3-phosphate acyltransferase
4. PA(a-25:0/19:0) + Water => DG(a-25:0/19:0/0:0) + Phosphate; catalyst: Phosphatidate phosphatase
5. DG(a-25:0/19:0/0:0) + Anteisotridecanoyl-CoA => TG(a-25:0/19:0/a-13:0) + Coenzyme A; catalyst: Diacylglycerol O-acyltransferase

Proteins
Glycerol-3-phosphate dehydrogenase [NAD(+)], cytoplasmic (GPD1, Q5EA88)

Metabolites
Anteisopentacosanoyl-CoA; Anteisotridecanoyl-CoA; Coenzyme A; DG(a-25:0/19:0/0:0); Dihydroxyacetone phosphate; Glycerol 3-phosphate; Hydrogen Ion; LysoPA(a-25:0/0:0); NAD; NADH; Nonadecanoyl-CoA; PA(a-25:0/19:0); Phosphate; TG(a-25:0/19:0/a-13:0); Water

Pathway: De Novo Triacylglycerol Biosynthesis TG(a-25:0/19:0/a-13:0) (PW164796)